One subsystem of GCA_000018045.1 (dienerlab/2026_strain_course), a genome-scale metabolic model of an organism or community that the file does not name: 45 reactions and 14 genes.

1. Succinyl-CoA:acetyl-CoA C-acyltransferase, EC 2.3.1.16, 2.3.1.9
   CoA + 3-Oxoadipyl-CoA => Acetyl-CoA + Succinyl-CoA  (cytosol)
   Genes: CP000822_1_154 or CP000822_1_3508 or CP000822_1_369 or CP000822_1_457

2. Acetyl-CoA:acetyl-CoA C-acetyltransferase, EC 2.3.1.16, 2.3.1.9
   2 Acetyl-CoA <=> CoA + Acetoacetyl-CoA  (cytosol)
   Genes: CP000822_1_154 or CP000822_1_3508 or CP000822_1_369 or CP000822_1_457

3. (S)-3-Hydroxybutanoyl-CoA:NAD+ oxidoreductase, EC 1.1.1.35
   NAD + (S)-3-Hydroxybutyryl-CoA <=> H+ + NADH + Acetoacetyl-CoA  (cytosol)
   Genes: CP000822_1_155 or CP000822_1_370 or CP000822_1_722

4. acetyl-CoA:propanoyl-CoA 2-C-acetyltransferase, EC 2.3.1.16, 2.3.1.9
   Acetyl-CoA + Propionyl-CoA <=> CoA + 2-Methylacetoacetyl-CoA  (cytosol)
   Genes: CP000822_1_154 or CP000822_1_3508 or CP000822_1_369 or CP000822_1_457

5. butanoyl-CoA:acetyl-CoA C-butanoyltransferase, EC 2.3.1.16, 2.3.1.9
   Acetyl-CoA + Butyryl-CoA <=> CoA + 3-Oxohexanoyl-CoA  (cytosol)
   Genes: CP000822_1_154 or CP000822_1_3508 or CP000822_1_369 or CP000822_1_457

6. (S)-Hydroxyhexanoyl-CoA:NAD+ oxidoreductase, EC 1.1.1.35
   NAD + (S)-Hydroxyhexanoyl-CoA <=> H+ + NADH + 3-Oxohexanoyl-CoA  (cytosol)
   Genes: CP000822_1_155 or CP000822_1_370 or CP000822_1_722

7. Octanoyl-CoA:acetyl-CoA C-acyltransferase, EC 2.3.1.16, 2.3.1.9
   Acetyl-CoA + Octanoyl-CoA <=> CoA + 3-Oxodecanoyl-CoA  (cytosol)
   Genes: CP000822_1_154 or CP000822_1_3508 or CP000822_1_369 or CP000822_1_457

8. (S)-Hydroxydecanoyl-CoA:NAD+ oxidoreductase, EC 1.1.1.35
   NAD + (S)-Hydroxydecanoyl-CoA <=> H+ + NADH + 3-Oxodecanoyl-CoA  (cytosol)
   Genes: CP000822_1_155 or CP000822_1_370 or CP000822_1_722

9. myristoyl-CoA:acetylCoA C-myristoyltransferase, EC 2.3.1.16, 2.3.1.9
   Acetyl-CoA + Myristoyl-CoA <=> CoA + 3-Oxopalmitoyl-CoA  (cytosol)
   Genes: CP000822_1_154 or CP000822_1_3508 or CP000822_1_369 or CP000822_1_457

10. (S)-3-Hydroxyhexadecanoyl-CoA:NAD+ oxidoreductase, EC 1.1.1.35
   NAD + (S)-3-Hydroxyhexadecanoyl-CoA <=> H+ + NADH + 3-Oxopalmitoyl-CoA  (cytosol)
   Genes: CP000822_1_155 or CP000822_1_370 or CP000822_1_722

11. Decanoyl-CoA:acetyl-CoA C-acyltransferase, EC 2.3.1.16, 2.3.1.9
   Acetyl-CoA + Decanoyl-CoA <=> CoA + 3-Oxododecanoyl-CoA  (cytosol)
   Genes: CP000822_1_154 or CP000822_1_3508 or CP000822_1_369 or CP000822_1_457

12. (S)-3-Hydroxydodecanoyl-CoA:NAD+ oxidoreductase, EC 1.1.1.35
   NAD + (S)-3-Hydroxydodecanoyl-CoA <=> H+ + NADH + 3-Oxododecanoyl-CoA  (cytosol)
   Genes: CP000822_1_155 or CP000822_1_370 or CP000822_1_722

13. Hexanoyl-CoA:acetyl-CoA C-acyltransferase, EC 2.3.1.16, 2.3.1.9
   Acetyl-CoA + Hexanoyl-CoA <=> CoA + 3-Oxooctanoyl-CoA  (cytosol)
   Genes: CP000822_1_154 or CP000822_1_3508 or CP000822_1_369 or CP000822_1_457

14. (S)-Hydroxyoctanoyl-CoA:NAD+ oxidoreductase, EC 1.1.1.35
   NAD + (S)-Hydroxyoctanoyl-CoA <=> H+ + NADH + 3-Oxooctanoyl-CoA  (cytosol)
   Genes: CP000822_1_155 or CP000822_1_370 or CP000822_1_722

15. rxn03796, EC 2.3.1.16, 2.3.1.9
   CoA + Benzoyl acetyl-CoA <=> H+ + Acetyl-CoA + Benzoyl-CoA  (cytosol)
   Genes: CP000822_1_154 or CP000822_1_3508 or CP000822_1_369 or CP000822_1_457

16. Acyl-CoA:acetyl-CoA C-acyltransferase, EC 2.3.1.16, 2.3.1.9
   Acetyl-CoA + Acyl-CoA <=> CoA + 3-Oxoacyl-CoA  (cytosol)
   Genes: CP000822_1_154 or CP000822_1_3508 or CP000822_1_369 or CP000822_1_457

17. (3S)-3-Hydroxyacyl-CoA:NAD+ oxidoreductase, EC 1.1.1.35
   NAD + (S)-3-Hydroxyacyl-CoA <=> H+ + NADH + 3-Oxoacyl-CoA  (cytosol)
   Genes: CP000822_1_155 or CP000822_1_370 or CP000822_1_722

18. Lauroyl-CoA:acetyl-CoA C-acyltransferase, EC 2.3.1.16, 2.3.1.9
   Acetyl-CoA + Lauroyl-CoA <=> CoA + 3-Oxotetradecanoyl-CoA  (cytosol)
   Genes: CP000822_1_154 or CP000822_1_3508 or CP000822_1_369 or CP000822_1_457

19. (S)-3-Hydroxytetradecanoyl-CoA:NAD+ oxidoreductase, EC 1.1.1.35
   H+ + NADH + 3-Oxotetradecanoyl-CoA => NAD + (S)-3-Hydroxytetradecanoyl-CoA  (cytosol)
   Genes: CP000822_1_155 or CP000822_1_370 or CP000822_1_722

20. rxn07681, EC 2.3.1.16, 2.3.1.9
   Acetyl-CoA + OPC6-CoA <=> CoA + 3-Oxo-OPC8-CoA  (cytosol)
   Genes: CP000822_1_154 or CP000822_1_3508 or CP000822_1_369 or CP000822_1_457

21. rxn07680, EC 1.1.1.35
   NAD + 3-Hydroxy-OPC8-CoA <=> H+ + NADH + 3-Oxo-OPC8-CoA  (cytosol)
   Genes: CP000822_1_155 or CP000822_1_370 or CP000822_1_722

22. rxn07685, EC 2.3.1.16, 2.3.1.9
   Acetyl-CoA + OPC4-CoA <=> CoA + 3-Oxo-OPC6-CoA  (cytosol)
   Genes: CP000822_1_154 or CP000822_1_3508 or CP000822_1_369 or CP000822_1_457

23. rxn07684, EC 1.1.1.35
   NAD + 3-Hydroxy-OPC6-CoA <=> H+ + NADH + 3-Oxo-OPC6-CoA  (cytosol)
   Genes: CP000822_1_155 or CP000822_1_370 or CP000822_1_722

24. rxn07689, EC 2.3.1.16, 2.3.1.9
   Acetyl-CoA + (+)-7-Isojasmonic acid CoA <=> CoA + 3-Oxo-OPC4-CoA  (cytosol)
   Genes: CP000822_1_154 or CP000822_1_3508 or CP000822_1_369 or CP000822_1_457

25. rxn07688, EC 1.1.1.35
   NAD + 3-Hydroxy-OPC4-CoA <=> H+ + NADH + 3-Oxo-OPC4-CoA  (cytosol)
   Genes: CP000822_1_155 or CP000822_1_370 or CP000822_1_722

26. rxn07727, EC 2.3.1.16, 2.3.1.9
   Acetyl-CoA + (4Z,7Z,10Z,13Z,16Z,19Z)-Docosahexaenoyl-CoA <=> CoA + (6Z,9Z,12Z,15Z,18Z,21Z)-3-Oxotetracosahexa-6,9,12,15,18,21-enoyl-CoA  (cytosol)
   Genes: CP000822_1_154 or CP000822_1_3508 or CP000822_1_369 or CP000822_1_457

27. rxn07743, EC 2.3.1.16, 2.3.1.9
   Acetyl-CoA + (4Z,7Z,10Z,13Z,16Z)-Docosapentaenoyl-CoA <=> CoA + (6Z,9Z,12Z,15Z,18Z)-3-Oxotetracosapenta-6,9,12,15,18-enoyl-CoA  (cytosol)
   Genes: CP000822_1_154 or CP000822_1_3508 or CP000822_1_369 or CP000822_1_457

28. 7-methyl-3-oxo-6-octenoyl-CoA:acetyl-CoA C-acyltransferase, EC 2.3.1.16, 2.3.1.9
   CoA + 7-Methyl-3-oxo-6-octenoyl-CoA <=> Acetyl-CoA + 5-Methylhex-4-enoyl-CoA  (cytosol)
   Genes: CP000822_1_154 or CP000822_1_3508 or CP000822_1_369 or CP000822_1_457

29. 3-methylcrotonyl-CoA:acetyl-CoA C-acyltransferase, EC 2.3.1.16, 2.3.1.9
   CoA + 5-Methyl-3-oxo-4-hexenoyl-CoA <=> H+ + Acetyl-CoA + Dimethylacryloyl-CoA  (cytosol)
   Genes: CP000822_1_154 or CP000822_1_3508 or CP000822_1_369 or CP000822_1_457

30. butanal:NAD+ oxidoreductase (CoA-acylating), EC 1.2.1.10
   NAD + CoA + Butanal <=> H+ + NADH + Butyryl-CoA  (cytosol)
   Genes: CP000822_1_1101 or CP000822_1_282

31. butanal:NADP+ oxidoreductase (CoA-acylating), EC 1.2.1.57
   NADP + CoA + Butanal <=> H+ + NADPH + Butyryl-CoA  (cytosol)
   Genes: CP000822_1_1101

32. (S)-3-Hydroxybutanoyl-CoA hydro-lyase, EC 4.2.1.150
   (S)-3-Hydroxybutyryl-CoA <=> H2O + Crotonyl-CoA  (cytosol)

33. (3R)-3-Hydroxybutanoyl-CoA hydro-lyase, EC 4.2.1.150
   (R)-3-Hydroxybutanoyl-CoA <=> H2O + Crotonyl-CoA  (cytosol)

34. rxn03874, EC 4.2.1.150
   H2O + H+ + Crotonyl-CoA <=> 3-Hydroxybutanoyl-CoA  (cytosol)

35. rxn02527, EC 1.1.1.-
   H+ + NADH + Butanal <=> NAD + n-Butanol  (cytosol)
   Genes: CP000822_1_1101 or CP000822_1_2578 or CP000822_1_3465 or CP000822_1_3663 or CP000822_1_4187 or CP000822_1_654

36. 3alpha,7alpha,24-trihydroxy-5beta-cholestanoyl-CoA:NAD+ oxidoreductase, EC 1.1.1.35
   NAD + 3alpha,7alpha,24-Trihydroxy-5beta-cholestanoyl-CoA <=> H+ + NADH + 3alpha,7alpha-Dihydroxy-5beta-24-oxocholestanoyl-CoA  (cytosol)
   Genes: CP000822_1_155 or CP000822_1_370 or CP000822_1_722

37. acetyl-CoA C-acyltransferase, putative / 3-ketoacyl-CoA thiolase, putative, EC 2.3.1.16, 2.3.1.9
   CoA + 3alpha,7alpha-Dihydroxy-5beta-24-oxocholestanoyl-CoA => Propionyl-CoA + Chenodeoxyglycocholoyl-CoA  (cytosol)
   Genes: CP000822_1_154 or CP000822_1_3508 or CP000822_1_369 or CP000822_1_457

38. 3alpha,7alpha,12alpha,24-tetrahydroxy-5beta-cholestanoyl-CoA:NAD+ oxidoreductase, EC 1.1.1.35
   NAD + 3alpha,7alpha,12alpha,24-Tetrahydroxy-5beta-cholestanoyl-CoA <=> H+ + NADH + 3alpha,7alpha,12alpha-Trihydroxy-5beta-24-oxocholestanoyl-CoA  (cytosol)
   Genes: CP000822_1_155 or CP000822_1_370 or CP000822_1_722

39. 3alpha,7alpha,12alpha,24-tetrahydroxy-5beta-cholestanoyl-CoA:NAD+ oxidoreductase, EC 1.1.1.35
   NAD + (24R,25R)-3alpha,7alpha,12alpha,24-Tetrahydroxy-5beta-cholestan-26- oyl-CoA <=> H+ + NADH + 3alpha,7alpha,12alpha-Trihydroxy-5beta-24-oxocholestanoyl-CoA  (cytosol)
   Genes: CP000822_1_155 or CP000822_1_370 or CP000822_1_722

40. (3S)-3-Hydroxyacyl-CoA:NAD+ oxidoreductase, EC 1.1.1.35
   NAD + (Hydroxymethylphenyl)succinyl-CoA <=> H+ + NADH + Benzoylsuccinyl-CoA  (cytosol)
   Genes: CP000822_1_155 or CP000822_1_370 or CP000822_1_722

41. (S)-3-hydroxyacyl-CoA:NAD+ oxidoreductase, EC 1.1.1.35
   H+ + NADH + 3-Oxoadipyl-CoA => NAD + (3S)-3-Hydroxyadipyl-CoA  (cytosol)
   Genes: CP000822_1_155 or CP000822_1_370 or CP000822_1_722

42. 3-hydroxy-5-methylhex-4-enoyl-CoA:NAD+ oxidoreductase, EC 1.1.1.35
   NAD + 3-Hydroxy-5-methylhex-4-enoyl-CoA <=> H+ + NADH + 5-Methyl-3-oxo-4-hexenoyl-CoA  (cytosol)
   Genes: CP000822_1_155 or CP000822_1_370 or CP000822_1_722

43. 3-hydroxyacyl-CoA dehydrogenase (3-oxooctadecanoyl-CoA), EC 1.1.1.35
   NAD + (S)-3-Hydroxyoctadecanoyl-CoA => H+ + NADH + 3-Oxostearoyl-CoA  (cytosol)
   Genes: CP000822_1_155 or CP000822_1_370 or CP000822_1_722

44. 3-ketoacyl-CoA thiolase, EC 2.3.1.16, 2.3.1.9
   CoA + 3-Oxostearoyl-CoA => H+ + Acetyl-CoA + Palmitoyl-CoA  (cytosol)
   Genes: CP000822_1_154 or CP000822_1_3508 or CP000822_1_369 or CP000822_1_457

45. 3-Hydroxy-2-methylpropanoate:NAD+ oxidoreductase, EC 1.1.1.35
   NAD + (2R)-3-hydroxy-2-methylpropanoate <=> H+ + NADH + (2S)-2-methyl-3-oxopropanoate  (cytosol)
   Genes: CP000822_1_155 or CP000822_1_370 or CP000822_1_722

Genes: CP000822_1_154, CP000822_1_3508, CP000822_1_369, CP000822_1_457, CP000822_1_1101, CP000822_1_282, CP000822_1_155, CP000822_1_370, CP000822_1_722, CP000822_1_2578, CP000822_1_3465, CP000822_1_3663, CP000822_1_4187, CP000822_1_654

Subsystem: pyruvate fermentation to butanol II (engineered)